Pathway: Homologous recombination - Streptococcus suis P1/7 (serotype 2)
KEGG pathway ssi03440
Organism: Streptococcus suis P1/7 (serotype 2) (Prokaryotes > Bacteria > Bacilli > Streptococcus)
The steps and any description are KEGG's general ones. This genome's genes are matched to them by orthology.
Class: Genetic Information Processing > Replication and repair

[Genes]
* SSU1141: putative single-stranded-DNA-specific exonuclease [K07462; EC 3.1.-.-]
* SSU0144: putative single stranded DNA-binding protein [K03111]
* ssb (SSU1629): single strand binding protein (SSB) [K03111]
* recF (SSU1959): DNA replication and repair protein RecF [K03629]
* recO (SSU0023): DNA repair protein RecO [K03584]
* recR (SSU1185): recombination protein RecR [K06187]
* recA (SSU0062): RecA recombinase (recombinase A) [K03553]
* polA (SSU1208): DNA polymerase I [K02335; EC 2.7.7.7]
* ruvA (SSU0058): Holliday junction DNA helicase RuvA [K03550]
* ruvB (SSU0046): Holliday junction DNA helicase, subunit B [K03551; EC 5.6.2.4]
* recG (SSU0314): ATP-dependent DNA helicase [K03655; EC 5.6.2.4]
* SSU0211: conserved hypothetical protein [K03581; EC 3.1.11.5]
* dnaE (SSU0493): DNA polymerase III alpha subunit [K02337; EC 2.7.7.7]
* polC (SSU1746): DNA polymerase III PolC-type [K03763; EC 2.7.7.7]
* dnaN (SSU0002): DNA polymerase III, beta chain [K02338; EC 2.7.7.7]
* dnaH (SSU1441): DNA polymerase III subunit gamma/tau [K02343; EC 2.7.7.7]
* SSU1357: putative DNA polymerase III delta subunit [K02340; EC 2.7.7.7]
* holB (SSU0618): putative DNA polymerase III, delta' subunit [K02341; EC 2.7.7.7]
* priA (SSU0380): putative primosomal protein N' [K04066; EC 5.6.2.4]
